One subsystem of 180_genome (pavan-kumar-s/community_modelling), a genome-scale metabolic model of an organism or community that the file does not name: 25 reactions and 6 genes.

1. 2-phospho-D-glycerate hydro-lyase (phosphoenolpyruvate-forming), EC 4.2.1.11
   2-Phospho-D-glycerate ⇌ H2O + Phosphoenolpyruvate  (cytosol)
   Genes: NODE_1_282892_284202
   KEGG R00658; MetaNetX MNXR97932

2. ATP:pyruvate 2-O-phosphotransferase, EC 2.7.1.40
   H+ + ADP + Phosphoenolpyruvate → Pyruvate + ATP  (cytosol)
   Genes: NODE_1_893447_891705
   KEGG R00200; MetaNetX MNXR103371

3. GTP:pyruvate 2-O-phosphotransferase, EC 2.7.1.40
   H+ + Phosphoenolpyruvate + GDP → Pyruvate + GTP  (cytosol)
   Genes: NODE_1_893447_891705
   KEGG R00430; MetaNetX MNXR100460

4. CTP:pyruvate 2-O-phosphotransferase, EC 2.7.1.40
   H+ + Phosphoenolpyruvate + CDP → Pyruvate + CTP  (cytosol)
   Genes: NODE_1_893447_891705
   KEGG R00572; MetaNetX MNXR103373

5. UTP:pyruvate 2-O-phosphotransferase, EC 2.7.1.40
   H+ + UDP + Phosphoenolpyruvate → Pyruvate + UTP  (cytosol)
   Genes: NODE_1_893447_891705
   KEGG R00659; MetaNetX MNXR103372

6. ITP:pyruvate 2-O-phosphotransferase, EC 2.7.1.40
   H+ + Phosphoenolpyruvate + IDP → Pyruvate + ITP  (cytosol)
   Genes: NODE_1_893447_891705
   KEGG R00724; MetaNetX MNXR103374

7. dATP:pyruvate 2-O-phosphotransferase, EC 2.7.1.40
   H+ + Phosphoenolpyruvate + dADP → Pyruvate + dATP  (cytosol)
   Genes: NODE_1_893447_891705
   KEGG R01138; MetaNetX MNXR97145

8. dGTP:pyruvate 2-O-phosphotransferase, EC 2.7.1.40
   H+ + Phosphoenolpyruvate + dGDP → Pyruvate + dGTP  (cytosol)
   Genes: NODE_1_893447_891705
   KEGG R01858; MetaNetX MNXR95613

9. NTP:pyruvate O2-phosphotransferase, EC 2.7.1.40
   H+ + Phosphoenolpyruvate + NDP → Pyruvate + NTP  (cytosol)
   Genes: NODE_1_893447_891705
   KEGG R02320; MetaNetX MNXR107441

10. 2-Phospho-D-glycerate 2,3-phosphomutase, EC 5.4.2.12
   2-Phospho-D-glycerate ⇌ 3-Phosphoglycerate  (cytosol)
   Genes: NODE_1_280852_282387
   KEGG R01518; MetaNetX MNXR102547

11. 3-Phospho-D-erythronate hydro-lyase, EC 4.2.1.11
   3-Phospho-D-erythronate ⇌ H2O + Phosphoenol-4-deoxy-3-tetrulosonate  (cytosol)
   Genes: NODE_1_282892_284202
   KEGG R04206; MetaNetX MNXR108733

12. Ribulose Phosphate 3 Epimerase, EC 5.1.3.1
   L-ribulose-5-phosphate ⇌ L-Xylulose 5-phosphate  (cytosol)
   Genes: NODE_1_243214_243816

13. D-ribose-5-phosphate aldose-ketose-isomerase, EC 5.3.1.6
   ribose-5-phosphate ⇌ D-Ribulose5-phosphate  (cytosol)
   MetaNetX MNXR106809

14. D-Ribulose-5-phosphate 3-epimerase, EC 5.1.3.1
   D-Ribulose5-phosphate ⇌ D-Xylulose5-phosphate  (cytosol)
   Genes: NODE_1_243214_243816
   KEGG R01529; MetaNetX MNXR104083

15. D-Fructose 6-phosphate:D-glyceraldehyde-3-phosphate glycolaldehyde transferase, EC 2.2.1.1
   D-fructose-6-phosphate + Glyceraldehyde3-phosphate ⇌ D-Xylulose5-phosphate + D-Erythrose4-phosphate  (cytosol)
   Genes: NODE_1_1847956_1845983
   KEGG R01067; MetaNetX MNXR106812

16. Sedoheptulose-7-phosphate:D-glyceraldehyde-3-phosphate glycolaldehyde transferase, EC 2.2.1.1
   Glyceraldehyde3-phosphate + Sedoheptulose7-phosphate ⇌ ribose-5-phosphate + D-Xylulose5-phosphate  (cytosol)
   Genes: NODE_1_1847956_1845983
   MetaNetX MNXR107105

17. sedoheptulose-7-phosphate:D-glyceraldehyde-3-phosphate glycolaldehydetransferase, EC 2.2.1.1
   ribose-5-phosphate + Aminofructose 6-phosphate ⇌ Sedoheptulose7-phosphate + Iminoerythrose 4-phosphate  (cytosol)
   Genes: NODE_1_1847956_1845983
   MetaNetX MNXR110376

18. sedoheptulose-7-phosphate:D-glyceraldehyde-3-phosphate glyceronetransferase, EC 2.2.1.2
   Glyceraldehyde3-phosphate + Sedoheptulose7-phosphate ⇌ D-fructose-6-phosphate + D-Erythrose4-phosphate  (cytosol)
   Genes: NODE_1_1848641_1848000
   KEGG R08575; MetaNetX MNXR112107

19. beta-D-Fructose 6-phosphate:D-glyceraldehyde-3-phosphate glycolaldehyde transferase, EC 2.2.1.1
   Glyceraldehyde3-phosphate + 6-O-phosphonato-beta-D-fructofuranose ⇌ D-Xylulose5-phosphate + D-Erythrose4-phosphate  (cytosol)
   Genes: NODE_1_1847956_1845983

20. D-xylulose-5-phosphate:thiamin diphosphate glycolaldehydetransferase, EC 2.2.1.1
   TPP + D-Xylulose5-phosphate ⇌ Glyceraldehyde3-phosphate + 2-(1,2-Dihydroxyethyl)-TPP  (cytosol)
   Genes: NODE_1_1847956_1845983
   KEGG R06861; MetaNetX MNXR110598

21. Sedoheptulose-7-phosphate:D-glyceraldehyde-3-phosphate glycolaldehyde transferase, EC 2.2.1.1
   Glyceraldehyde3-phosphate + Sedoheptulose7-phosphate ⇌ D-Xylulose5-phosphate + alpha-D-Ribose 5-phosphate  (cytosol)
   Genes: NODE_1_1847956_1845983

22. D-ribose-5-phosphate aldose-ketose-isomerase, EC 5.3.1.6
   alpha-D-Ribose 5-phosphate ⇌ D-Ribulose5-phosphate  (cytosol)

23. sedoheptulose-7-phosphate:D-glyceraldehyde-3-phosphate glycolaldehydetransferase, EC 2.2.1.1
   Aminofructose 6-phosphate + alpha-D-Ribose 5-phosphate ⇌ Sedoheptulose7-phosphate + Iminoerythrose 4-phosphate  (cytosol)
   Genes: NODE_1_1847956_1845983

24. D-Sedoheptulose-7-phosphate:thiamin diphosphate glycolaldehydetransferase, EC 2.2.1.1
   TPP + Sedoheptulose7-phosphate ⇌ ribose-5-phosphate + 2-(1,2-Dihydroxyethyl)-TPP  (cytosol)
   Genes: NODE_1_1847956_1845983
   MetaNetX MNXR110600

25. D-Sedoheptulose-7-phosphate:thiamin diphosphate glycolaldehydetransferase, EC 2.2.1.1
   TPP + Sedoheptulose7-phosphate ⇌ 2-(1,2-Dihydroxyethyl)-TPP + alpha-D-Ribose 5-phosphate  (cytosol)
   Genes: NODE_1_1847956_1845983

Subsystem: Rubisco shunt